One subsystem of Rhodosporidium toruloides-GEM_v1.3.0 (ranaabarghout/kinGEMs), a genome-scale metabolic model of Rhodotorula toruloides NP11: 71 reactions and 52 genes.
The model file names no subsystems; reactions are grouped by the subsystem or pathway that their identifiers have in BiGG, VMH, KEGG or MetaCyc, so a group may be only a fragment of its pathway.

reaction | equation | compartment | EC | gene rule | PMID
3-methyl-2-oxobutanoate decarboxylase | 3-methyl-2-oxobutanoate + H+ => CO2 + isobutyraldehyde | cytoplasm | 4.1.1.-, 4.1.1.1, 4.1.1.43, 4.1.1.74 | RHTO_00098 | -
aldehyde dehydrogenase (isobutyl alcohol, NAD) | H+ + isobutyraldehyde + NADH => isobutanol + NAD | cytoplasm | 1.1.1.-, 1.1.1.1, 1.1.1.284 | RHTO_03062 or RHTO_03098 or RHTO_03559 | -
aldehyde dehydrogenase (isobutyl alcohol, NADP) | H+ + isobutyraldehyde + NADPH => isobutanol + NADP(+) | cytoplasm | 1.1.1.2 | RHTO_01922 or RHTO_01930 or RHTO_07249 or RHTO_07889 | -
aldehyde dehydrogenase (acetaldehyde, NADP) | acetaldehyde + H2O + NADP(+) => acetate + 2 H+ + NADPH | cytoplasm | 1.2.1.4 | RHTO_04310 or RHTO_04425 or RHTO_05838 | -
acetyl-CoA synthetase | acetate + ATP + CoA => acetyl-CoA + AMP + diphosphate | cytoplasm | 6.2.1.1 | RHTO_08027 | -
aldehyde dehydrogenase (indole-3-acetaldehyde, NADP) | H2O + indol-3-ylacetaldehyde + NADP(+) => 2 H+ + indole-3-acetate + NADPH | cytoplasm | 1.2.1.4 | RHTO_04310 or RHTO_04425 or RHTO_05838 | -
3-methyl-2-oxopentanoate decarboxylase | (S)-3-methyl-2-oxopentanoate + H+ => 2-methylbutanal + CO2 | cytoplasm | 4.1.1.-, 4.1.1.1, 4.1.1.43, 4.1.1.74 | RHTO_00098 | -
aldehyde dehydrogenase (2-methylbutanol, NAD) | 2-methylbutanal + H+ + NADH => 2-methylbutanol + NAD | cytoplasm | 1.1.1.-, 1.1.1.1, 1.1.1.284 | RHTO_03062 or RHTO_03098 or RHTO_03559 | -
aldehyde dehydrogenase (2-methylbutanol, NADP) | 2-methylbutanal + H+ + NADPH => 2-methylbutanol + NADP(+) | cytoplasm | 1.1.1.-, 1.1.1.2 | RHTO_00641 or RHTO_01922 or RHTO_01930 or RHTO_03963 or RHTO_06555 or RHTO_07249 or RHTO_07889 | -
4-methyl-2-oxopentanoate decarboxylase | 4-methyl-2-oxopentanoate + H+ => 3-methylbutanal + CO2 | cytoplasm | 4.1.1.- | RHTO_00098 | -
aldehyde dehydrogenase (isoamyl alcohol, NAD) | 3-methylbutanal + H+ + NADH => isoamylol + NAD | cytoplasm | 1.1.1.-, 1.1.1.1, 1.1.1.284 | RHTO_03062 or RHTO_03098 or RHTO_03559 | -
aldehyde dehydrogenase (isoamyl alcohol, NADP) | 3-methylbutanal + H+ + NADPH => isoamylol + NADP(+) | cytoplasm | 1.1.1.2 | RHTO_01922 or RHTO_01930 or RHTO_07249 or RHTO_07889 | -
acetyl-CoA synthetase nuclear | acetate + ATP + CoA => acetyl-CoA + AMP + diphosphate | nucleus | 6.2.1.1 | RHTO_08027 | -
mitochondrial alcohol dehydrogenase | acetaldehyde + H+ + NADH => ethanol + NAD | mitochondrion | 1.1.1.1 | RHTO_03062 or RHTO_03098 or RHTO_04708 | -
aldehyde dehydrogenase (2-methylbutanol, NAD) | 2-methylbutanal + H+ + NADH => 2-methylbutanol + NAD | mitochondrion | 1.1.1.1 | RHTO_03062 or RHTO_03098 or RHTO_04708 | -
aldehyde dehydrogenase (2-phenylethanol, NAD) | H+ + NADH + phenylacetaldehyde => 2-phenylethanol + NAD | cytoplasm | 1.1.1.-, 1.1.1.1, 1.1.1.284 | RHTO_03062 or RHTO_03098 or RHTO_03559 | -
aldehyde dehydrogenase (2-phenylethanol, NAD) | H+ + NADH + phenylacetaldehyde => 2-phenylethanol + NAD | mitochondrion | 1.1.1.1 | RHTO_03062 or RHTO_03098 or RHTO_04708 | -
aldehyde dehydrogenase (2-phenylethanol, NADP) | H+ + NADPH + phenylacetaldehyde => 2-phenylethanol + NADP(+) | cytoplasm | 1.1.1.2 | RHTO_01922 or RHTO_01930 or RHTO_07249 or RHTO_07889 | -
aldehyde dehydrogenase (3-aminopropanal, NAD) | 3-aminopropanal + H2O + NAD => beta-alanine + 2 H+ + NADH | cytoplasm | 1.2.1.3 | RHTO0S_21e01882g or RHTO_04310 or RHTO_04425 or RHTO_05680 or RHTO_05838 | -
aldehyde dehydrogenase (acetylaldehyde, NAD) | acetaldehyde + H2O + NAD => acetate + 2 H+ + NADH | mitochondrion | 1.2.1.5 | RHTO_02062 or RHTO_04310 or RHTO_04425 or RHTO_05838 | -
acetyl-CoA synthetase | acetate + ATP + CoA => acetyl-CoA + AMP + diphosphate | mitochondrion | 6.2.1.1 | RHTO_08027 | -
aldehyde dehydrogenase (acetylaldehyde, NADP) | acetaldehyde + H2O + NADP(+) => acetate + 2 H+ + NADPH | mitochondrion | 1.2.1.5 | RHTO_02062 or RHTO_04310 or RHTO_04425 or RHTO_05838 | -
aldehyde dehydrogenase (indole-3-acetaldehyde, NAD) | H2O + indol-3-ylacetaldehyde + NAD => 2 H+ + indole-3-acetate + NADH | mitochondrion | 1.2.1.5 | RHTO_02062 or RHTO_04310 or RHTO_04425 or RHTO_05838 | -
aldehyde dehydrogenase (indole-3-acetaldehyde, NADP) | H2O + indol-3-ylacetaldehyde + NADP(+) => 2 H+ + indole-3-acetate + NADPH | mitochondrion | 1.2.1.5 | RHTO_02062 or RHTO_04310 or RHTO_04425 or RHTO_05838 | -
aldehyde dehydrogenase (isoamyl alcohol, NAD) | 3-methylbutanal + H+ + NADH => isoamylol + NAD | mitochondrion | 1.1.1.1 | RHTO_03062 or RHTO_03098 or RHTO_04708 | -
aldehyde dehydrogenase (isobutyl alcohol, NAD) | H+ + isobutyraldehyde + NADH => isobutanol + NAD | mitochondrion | 1.1.1.1 | RHTO_03062 or RHTO_03098 or RHTO_04708 | -
aldehyde dehydrogenase (phenylacetaldehyde, NAD) | H2O + NAD + phenylacetaldehyde => 2 H+ + NADH + phenylacetic acid | cytoplasm | 1.2.1.3 | RHTO_04310 or RHTO_04425 or RHTO_05838 | -
aldehyde dehydrogenase (tryptophol, NAD) | H+ + indol-3-ylacetaldehyde + NADH => NAD + tryptophol | mitochondrion | 1.1.1.1 | RHTO_03062 or RHTO_03098 or RHTO_04708 | -
Aminobutyraldehyde dehydrogenase | 4-aminobutanal + H2O + NAD => gamma-aminobutyrate + 2 H+ + NADH | mitochondrion | 1.2.1.5 | RHTO_02062 or RHTO_04310 or RHTO_04425 or RHTO_05838 | -
D-fructose 1-phosphate D-glyceraldehyde-3-phosphate-lyase | D-fructose 1-phosphate => D-glyceraldehyde + dihydroxyacetone phosphate | cytoplasm | 4.1.2.13 | RHTO_03043 | -
triose-phosphate isomerase | dihydroxyacetone phosphate => glyceraldehyde 3-phosphate | cytoplasm | 5.3.1.1 | RHTO_01329 | -
glyceraldehyde-3-phosphate dehydrogenase | glyceraldehyde 3-phosphate + NAD + phosphate => 1,3-bisphospho-D-glycerate + H+ + NADH | cytoplasm | 1.2.1.12 | RHTO0S_19e00408g or RHTO_01292 or RHTO_03746 | -
diphosphoglyceromutase | 1,3-bisphospho-D-glycerate => 2,3-bisphospho-D-glyceric acid + H+ | cytoplasm | 5.4.2.11 | RHTO_07773 | -
phosphoglycerate kinase | 1,3-bisphospho-D-glycerate + ADP => 3-phosphonato-D-glycerate(3-) + ATP | cytoplasm | 2.7.2.3 | RHTO0S_30e00254g or RHTO_00033 | -
phosphoglycerate mutase | 3-phosphonato-D-glycerate(3-) => 2-phospho-D-glyceric acid | cytoplasm | 5.4.2.11 | RHTO_04793 or RHTO_07535 or RHTO_07773 | -
enolase | 2-phospho-D-glyceric acid => H2O + phosphoenolpyruvate | cytoplasm | 4.2.1.11 | RHTO_00323 | -
pyruvate kinase | ADP + H+ + phosphoenolpyruvate => ATP + pyruvate | cytoplasm | 2.7.1.40 | RHTO_01610 | -
pyruvate decarboxylase | H+ + pyruvate => acetaldehyde + CO2 | cytoplasm | 4.1.1.-, 4.1.1.1, 4.1.1.43, 4.1.1.74 | RHTO_00098 | -
acetaldehyde condensation | 2 acetaldehyde => (R)-acetoin | cytoplasm | 4.1.1.-, 4.1.1.1, 4.1.1.43, 4.1.1.74 | RHTO_00098 | -
pyruvate decarboxylase (acetoin-forming) | acetaldehyde + H+ + pyruvate => (R)-acetoin + CO2 | cytoplasm | 4.1.1.-, 4.1.1.1, 4.1.1.43, 4.1.1.74 | RHTO_00098 | -
alcohol dehydrogenase, (acetaldehyde to ethanol) | acetaldehyde + H+ + NADH => ethanol + NAD | cytoplasm | 1.1.1.1 | RHTO_03062 or RHTO_03098 | -
alcohol dehydrogenase (ethanol to acetaldehyde) | ethanol + NAD => acetaldehyde + H+ + NADH | cytoplasm | 1.1.1.1 | RHTO_03062 | -
acetaldehyde dehydrogenase | acetaldehyde + H2O + NAD => acetate + H+ + NADH | cytoplasm | 1.2.1.3 | RHTO0S_21e01882g or RHTO_02062 or RHTO_04310 or RHTO_04425 or RHTO_05680 or RHTO_05838 | -
formaldehyde dehydrogenase | formaldehyde + glutathione + NAD => H+ + NADH + S-formylglutathione | cytoplasm | 1.1.1.-, 1.1.1.1, 1.1.1.284 | RHTO_03559 | -
glycine cleavage system | L-glycine + NAD + THF => 5,10-methylenetetrahydrofolate + ammonium + CO2 + NADH | mitochondrion | 1.4.4.2, 1.8.1.4, 2.1.2.10 | RHTO_02808 and RHTO_01709 and RHTO_07893 and RHTO_06925 | -
hexokinase (D-fructose:ATP) | ATP + D-fructose => ADP + D-fructose 6-phosphate + H+ | cytoplasm | 2.7.1.1 | RHTO_06072 or RHTO_06870 | -
phosphofructokinase | ATP + D-fructose 6-phosphate => ADP + D-fructose 1,6-bisphosphate + H+ | cytoplasm | 2.7.1.11 | RHTO_00494 | -
fructose-bisphosphatase | D-fructose 1,6-bisphosphate + H2O => D-fructose 6-phosphate + phosphate | cytoplasm | 3.1.3.11 | RHTO_03046 | -
fructose-bisphosphate aldolase | D-fructose 1,6-bisphosphate => dihydroxyacetone phosphate + glyceraldehyde 3-phosphate | cytoplasm | 4.1.2.13 | RHTO_03043 | -
hexokinase (D-glucose:ATP) | ATP + D-glucose => ADP + D-glucose 6-phosphate + H+ | cytoplasm | 2.7.1.1, 2.7.1.2 | RHTO_06072 or RHTO_06870 | -
glucose-6-phosphate isomerase | D-glucose 6-phosphate => D-fructose 6-phosphate | cytoplasm | 5.3.1.9 | RHTO_04058 | -
phosphoglucomutase | D-glucose 6-phosphate => D-glucose 1-phosphate | cytoplasm | 5.4.2.2 | RHTO_07820 | -
hexokinase (D-mannose:ATP) | ATP + D-mannose => ADP + D-mannose 6-phosphate + H+ | cytoplasm | 2.7.1.1 | RHTO_06072 or RHTO_06870 | -
indole-3-pyruvate decarboxylase | H+ + indole-3-pyruvate => CO2 + indol-3-ylacetaldehyde | cytoplasm | 4.1.1.-, 4.1.1.1, 4.1.1.43, 4.1.1.74 | RHTO_00098 | -
aldehyde dehydrogenase (tryptophol, NAD) | H+ + indol-3-ylacetaldehyde + NADH => NAD + tryptophol | cytoplasm | 1.1.1.-, 1.1.1.1, 1.1.1.284 | RHTO_03062 or RHTO_03098 or RHTO_03559 | -
phosphoenolpyruvate carboxykinase | ATP + oxaloacetate => ADP + CO2 + phosphoenolpyruvate | cytoplasm | 4.1.1.49 | RHTO_07480 | -
phosphopentomutase | alpha-D-ribose 1-phosphate(2-) => ribose-5-phosphate | cytoplasm | 5.4.2.2, 5.4.2.7 | RHTO_01766 or RHTO_07820 | -
pyruvate dehydrogenase | CoA + NAD + pyruvate => acetyl-CoA + CO2 + NADH | mitochondrion | 1.2.4.1, 1.8.1.4, 2.3.1.12 | RHTO_07250 and RHTO_01852 and RHTO_07893 and RHTO_01754 and RHTO_03543 | -
tetrahydrofolate aminomethyltransferase | 5,10-methenyl-THF + H2O => 5-formyltetrahydrofolic acid + H+ | mitochondrion | 1.4.4.2, 1.8.1.4, 2.1.2.10 | RHTO_02808 and RHTO_01709 and RHTO_07893 and RHTO_06925 | -
UDPglucose 4-epimerase | UDP-D-glucose => UDP-D-galactose | cytoplasm | 5.1.3.2, 5.1.3.3 | RHTO_00391 | -
glycine-cleavage complex (lipoamide) | H+ + L-glycine + lipoamide => CO2 + S(8)-aminomethyldihydrolipoamide | mitochondrion | 1.4.4.2, 1.8.1.4, 2.1.2.10 | RHTO_02808 and RHTO_01709 and RHTO_07893 and RHTO_06925 | -
glycine-cleavage system (lipoamide) | S(8)-aminomethyldihydrolipoamide + THF => 5,10-methylenetetrahydrofolate + ammonium + dihydrolipoamide | mitochondrion | 1.4.4.2, 1.8.1.4, 2.1.2.10 | RHTO_02808 and RHTO_01709 and RHTO_07893 and RHTO_06925 | -
glycine-cleavage complex (lipoamide) | dihydrolipoamide + NAD => H+ + lipoamide + NADH | mitochondrion | 1.2.4.2, 1.4.4.2, 1.8.1.4, 2.1.2.10, 2.3.1.61 | (RHTO_02312 and RHTO_07893 and RHTO_04225) or (RHTO_02312 and RHTO_07893 and RHTO_07860) or (RHTO_02808 and RHTO_01709 and RHTO_07893 and RHTO_06925) or RHTO_07860 | -
oxoglutarate dehydrogenase (lipoamide) | 2-oxoglutarate + H+ + lipoamide => CO2 + S(8)-succinyldihydrolipoamide | mitochondrion | 1.2.4.2, 1.8.1.4, 2.3.1.61 | RHTO_02312 and RHTO_07893 and RHTO_07860 | -
oxoglutarate dehydrogenase (dihydrolipoamide S-succinyltransferase) | CoA + S(8)-succinyldihydrolipoamide => dihydrolipoamide + succinyl-CoA | mitochondrion | 1.2.4.2, 1.8.1.4, 2.3.1.61 | RHTO_02312 and RHTO_07893 and RHTO_07860 | -
glycine-cleavage complex (lipoylprotein) | H+ + L-glycine + lipoylprotein => CO2 + S(8)-aminomethyldihydrolipoylprotein | mitochondrion | 1.4.4.2, 1.8.1.4, 2.1.2.10 | RHTO_02808 and RHTO_01709 and RHTO_07893 and RHTO_06925 | -
glycine-cleavage complex (lipoylprotein) | S(8)-aminomethyldihydrolipoylprotein + THF => 5,10-methylenetetrahydrofolate + ammonium + dihydrolipoylprotein | mitochondrion | 1.4.4.2, 1.8.1.4, 2.1.2.10 | RHTO_02808 and RHTO_01709 and RHTO_07893 and RHTO_06925 | -
glycine-cleavage complex (lipoylprotein) | dihydrolipoylprotein + NAD => H+ + lipoylprotein + NADH | mitochondrion | 1.4.4.2, 1.8.1.4, 2.1.2.10 | RHTO_02808 and RHTO_01709 and RHTO_07893 and RHTO_06925 | -
phosphofructokinase (s7p) | ATP + sedoheptulose 7-phosphate => ADP + H+ + sedoheptulose 1,7-bisphosphate | cytoplasm | 2.7.1.11 | RHTO_00494 | -
sedoheptulose 1,7-bisphosphate D-glyceraldehyde-3-phosphate-lyase | sedoheptulose 1,7-bisphosphate => D-erythrose 4-phosphate + dihydroxyacetone phosphate | cytoplasm | 4.1.2.13 | RHTO_03043 | -
sedoheptulose bisphosphatase | sedoheptulose 1,7-bisphosphate => phosphate + sedoheptulose 7-phosphate | cytoplasm | 3.1.3.37 | RHTO_05036 | -

Subsystem: Glycolysis